One subsystem of Path2Models BMID000000140955, a genome-scale metabolic model of Leptotrichia buccalis (strain ATCC 14201 / DSM 1135 / JCM 12969 / NCTC 10249): 15 reactions and 19 genes.
The model assigns no subsystems; reactions are grouped by the KEGG pathway of their KEGG reaction, so a group may be only a fragment of its pathway. Arrows are two-way because the pipeline did not curate directions.

reaction | equation | compartment | EC | gene rule | PMID
pyruvate:pyruvate acetaldehydetransferase (decarboxylating) | H(+) + 2 pyruvate <=> CO(2) + 2-acetyllactate | intracellular | 2.2.1.6, 4.1.3.18 | Lebu_1756 or Lebu_1757 or MetaCyc_GHCR_1784_MONOMER or MetaCyc_GHCR_1785_MONOMER | -
2,3-Dihydroxy-3-methylbutanoate:NADP+ oxidoreductase (isomerizing) | H(+) + 2-acetyllactate + NADPH <=> NADP(+) + 2,3-dihydroxy-3-methylbutanoate | intracellular | 1.1.1.86 | Lebu_1703 or MetaCyc_GHCR_1731_MONOMER | -
2,3-Dihydroxy-3-methylbutanoate hydro-lyase | 2,3-dihydroxy-3-methylbutanoate <=> H2O + 3-methyl-2-oxobutanoate | intracellular | 4.2.1.9 | Lebu_1760 or MetaCyc_GHCR_1788_MONOMER | -
L-Valine:2-oxoglutarate aminotransferase | 3-methyl-2-oxobutanoate + L-glutamate <=> L-valine zwitterion + 2-oxoglutarate | intracellular | 2.6.1.42, 2.6.1.6 | Lebu_0370 or MetaCyc_GHCR_387_MONOMER | -
N-[(R)-4'-Phosphopantothenoyl]-L-cysteine carboxy-lyase | H(+) + N-[(R)-4-phosphonatopantothenoyl]-L-cysteinate <=> CO(2) + D-pantetheine 4'-phosphate | intracellular | 4.1.1.36 | Lebu_2109 or MetaCyc_GHCR_2162_MONOMER | -
ATP:pantothenate 4'-phosphotransferase | H(+) + D-pantetheine 4'-phosphate + ADP <=> pantetheine + ATP | intracellular | 2.7.1.33, 2.7.1.34 | Lebu_1058 | -
ATP:pantetheine-4'-phosphate adenylyltransferase | H(+) + ATP + D-pantetheine 4'-phosphate <=> diphosphate(3-) + 3'-dephospho-CoA(2-) | intracellular | 2.7.7.3 | Lebu_1503 or MetaCyc_GHCR_1530_MONOMER | -
ATP:dephospho-CoA 3'-phosphotransferase | H(+) + CoA + ADP <=> ATP + 3'-dephospho-CoA(2-) | intracellular | 2.7.1.24 | Lebu_1930 or MetaCyc_GHCR_1970_MONOMER | -
Dephospho-CoA nucleotidohydrolase | H2O + 3'-dephospho-CoA(2-) <=> 2 H(+) + AMP + D-pantetheine 4'-phosphate | intracellular | 3.6.1.9 | Lebu_1503 | -
[Acyl-carrier-protein] 4'-pantetheine-phosphohydrolase | H2O + holo-[acyl-carrier protein] <=> apo-[acyl-carrier protein] + D-pantetheine 4'-phosphate | intracellular | 3.1.4.14 | - | -
CoA:apo-[acyl-carrier-protein] pantetheinephosphotransferase | CoA + apo-[acyl-carrier protein] <=> adenosine 3',5'-bisphosphate + holo-[acyl-carrier protein] | intracellular | 2.7.8.-, 2.7.8.7 | Lebu_2207 or MetaCyc_GHCR_2264_MONOMER | -
(R)-4'-Phosphopantothenate:L-cysteine ligase | H(+) + diphosphate(3-) + AMP + N-[(R)-4-phosphonatopantothenoyl]-L-cysteinate <=> ATP + (R)-4'-phosphopantothenate + L-cysteine zwitterion | intracellular | 6.3.2.5 | Lebu_2109 | -
(R)-4'-Phosphopantothenate:L-cysteine ligase | (R)-4'-phosphopantothenate + L-cysteine zwitterion + CTP(3-) <=> H(+) + diphosphate(3-) + CMP + N-[(R)-4-phosphonatopantothenoyl]-L-cysteinate | intracellular | 6.3.2.5 | Lebu_2109 or MetaCyc_GHCR_2162_MONOMER | -
ATP:pantothenate 4'-phosphotransferase | H(+) + N-[(R)-4-phosphonatopantothenoyl]-L-cysteinate + ADP <=> ATP + N-[(R)-pantothenoyl]-L-cysteinate | intracellular | 2.7.1.33 | Lebu_1058 | -
ATP:pantothenate 4'-phosphotransferase | H(+) + (R)-4'-phosphopantothenate + ADP <=> ATP + (R)-pantothenate | intracellular | 2.7.1.33 | Lebu_1058 | -

Subsystem: Pantothenate and CoA biosynthesis